No description (dengxiao01/model_contorl): Purine and Pyrimidine Biosynthesis
Organism: Helicobacter pylori 26695
11 reactions and 10 genes.
The model file names no subsystems; reactions are grouped by the subsystem or pathway that their identifiers have in BiGG, VMH, KEGG or MetaCyc, so a group may be only a fragment of its pathway.

1. mnxr188145, EC 1.6.6.8, 1.7.1.7
   GMP + 2 H(+) + NADPH <-> IMP + NADP(+) + NH4(+)  (generic compartment 1)
   Genes: guaC;HP_0854

2. mnxr188253, EC 1.1.1.205
   NADH + XMP + H(+) <-> IMP + NAD(+) + H2O  (generic compartment 1)
   Genes: guaB;HP_0829

3. mnxr192666, EC 6.3.4.4
   IMP + GTP + L-aspartate + 2 H(+) <-> GDP + N6-(1,2-Dicarboxyethyl)-AMP + phosphate  (generic compartment 1)
   Genes: purA;HP_0255

4. mnxr190613, EC 4.3.2.2
   N6-(1,2-Dicarboxyethyl)-AMP <-> 4 H(+) + AMP + fumarate  (generic compartment 1)
   Genes: purB;HP_1112

5. mnxr189171, EC 4.3.2.2
   5-amino-1-(5-phospho-beta-D-ribosyl)imidazole-4-carboxamide + fumarate <-> (2S)-2-[5-amino-1-(5-phospho-beta-D-ribosyl)imidazole-4-carboxamido]succinate  (generic compartment 1)
   Genes: purB;HP_1112

6. mnxr188594, EC 4.1.1.23
   orotidine 5'-phosphate + H(+) <-> UMP + CO2  (generic compartment 1)
   Genes: pyrF;HP_0005

7. mnxr188600, EC 2.4.2.10
   orotidine 5'-phosphate + diphosphate <-> 5-phospho-alpha-D-ribose 1-diphosphate + orotate  (generic compartment 1)
   Genes: pyrE;HP_1257

8. mnxr192558, EC 2.1.3.2
   L-aspartate + carbamoyl phosphate <-> H(+) + N-carbamoyl-L-aspartate + phosphate  (generic compartment 1)
   Genes: pyrB;HP_1084

9. mnxr97428, EC 3.5.2.3
   H(+) + N-carbamoyl-L-aspartate <-> (S)-dihydroorotate + H2O  (generic compartment 1)
   Genes: pyrC;HP_0581

10. mnxr188149, EC 6.3.5.2
   GMP + diphosphate + 2 H(+) + AMP + L-glutamate <-> XMP + L-glutamine + ATP + H2O  (generic compartment 1)
   Genes: guaA;HP_0409

11. mnxr190850, EC 6.3.4.2
   UTP + L-glutamine + ATP + H2O <-> CTP + 2 H(+) + ADP + L-glutamate + phosphate  (generic compartment 1)
   Genes: pyrG;HP_0349

Genes: guaC;HP_0854, guaA;HP_0409, guaB;HP_0829, pyrF;HP_0005, pyrE;HP_1257, purB;HP_1112, pyrG;HP_0349, pyrB;HP_1084, purA;HP_0255, pyrC;HP_0581